One subsystem of L_lactis_3A (DriesClose/Validation-PaRMMoSaHN), a genome-scale metabolic model of an organism or community that the file does not name: 6 reactions and 3 genes.

1. D-Ribose 1,5-phosphomutase, EC 5.4.2.7, 2.7.5.6
   Ribose 1-phosphate <=> ribose-5-phosphate  (cytosol)
   Genes: EABAIN_05320

2. butanal:NAD+ oxidoreductase (CoA-acylating), EC 1.2.1.10
   NAD + CoA + Butanal <=> H+ + NADH + Butyryl-CoA  (cytosol)
   Genes: EABAIN_11850

3. 2-Deoxy-D-ribose 1-phosphate 1,5-phosphomutase, EC 5.4.2.7, 2.7.5.6
   deoxyribose-1-phosphate <=> deoxyribose-5-phosphate  (cytosol)
   Genes: EABAIN_05320

4. 2-deoxy-D-ribose-5-phosphate acetaldehyde-lyase (D-glyceraldehyde-3-phosphate-forming), EC 4.1.2.4
   deoxyribose-5-phosphate <=> Acetaldehyde + Glyceraldehyde3-phosphate  (cytosol)
   Genes: EABAIN_07425

5. acetaldehyde:NAD+ oxidoreductase (CoA-acetylating), EC 1.2.1.10
   NAD + CoA + Acetaldehyde <=> H+ + NADH + Acetyl-CoA  (cytosol)
   Genes: EABAIN_11850

6. D-Ribose 1,5-phosphomutase, EC 5.4.2.7, 2.7.5.6
   Ribose 1-phosphate <=> alpha-D-Ribose 5-phosphate  (cytosol)
   Genes: EABAIN_05320

Subsystem: 2'-deoxy-alpha-D-ribose 1-phosphate degradation